One subsystem of model (SysBioChalmers/EnzymeConstrained_humanModels), a genome-scale metabolic model of Homo sapiens: 22 reactions and 11 genes.

1. HMR_1174, EC 2.3.1.16, 1.1.1.211
   3-oxo-10(R)-hydroxy-octadeca-(6E,8E,12Z)-trienoate + CoA -> 8(R)-hydroxy-hexadeca-(4E,6E,10Z)-trienoate + acetyl-CoA  (mitochondria)
   Genes: HADHA or HADHB or ACAA2
   Evidence: PMID 11356170

2. HMR_1175, EC 1.3.3.6
   8(R)-hydroxy-hexadeca-(4E,6E,10Z)-trienoate + O2 -> 8(R)-hydroxy-hexadeca-(2E,4E,6E,10Z)-tetraenoate + H2O2  (mitochondria)
   Genes: ACOX3 or ACOX1
   Evidence: PMID 11356170

3. HMR_1176, EC 1.3.1.34
   8(R)-hydroxy-hexadeca-(2E,4E,6E,10Z)-tetraenoate + H+ + NADPH -> 8(R)-hydroxy-hexadeca-(2E,6E,10Z)-trienoate + NADP+  (mitochondria)
   Genes: DECR1 or DECR2
   Evidence: PMID 11356170

4. HMR_1177, EC 4.2.1.17
   8(R)-hydroxy-hexadeca-(2E,6E,10Z)-trienoate + H2O -> 3(S),8(R)-dihydroxy-(6E,10Z)-hexadecadienoate  (mitochondria)
   Genes: HADHA or EHHADH or ECHS1
   Evidence: PMID 11356170

5. HMR_1178, EC 1.1.1.35, 1.1.1.211
   3(S),8(R)-dihydroxy-(6E,10Z)-hexadecadienoate + NAD+ -> 3-oxo-8(R)-hydroxy-hexadeca-(6E,10Z)-dienoate + H+ + NADH  (mitochondria)
   Genes: HSD17B10 or HADHA or HADH
   Evidence: PMID 11356170

6. HMR_1179, EC 2.3.1.16, 1.1.1.211
   3-oxo-8(R)-hydroxy-hexadeca-(6E,10Z)-dienoate + CoA -> 6(R)-hydroxy-tetradeca-(4E,8Z)-dienoate + acetyl-CoA  (mitochondria)
   Genes: HADHA or HADHB or ACAA2
   Evidence: PMID 11356170

7. HMR_1180, EC 1.3.3.6
   6(R)-hydroxy-tetradeca-(4E,8Z)-dienoate + O2 -> 6(R)-hydroxy-tetradeca-(2E,4E,8Z)-trienoate + H2O2  (mitochondria)
   Genes: ACOX3 or ACOX1
   Evidence: PMID 11356170

8. HMR_1181, EC 1.3.1.34
   6(R)-hydroxy-tetradeca-(2E,4E,8Z)-trienoate + H+ + NADPH <-> 6(R)-hydroxy-tetradeca-(2E,8Z)-dienoate + NADP+  (mitochondria)
   Genes: DECR1 or DECR2
   Evidence: PMID 11356170

9. HMR_1182, EC 4.2.1.17
   6(R)-hydroxy-tetradeca-(2E,8Z)-dienoate + H2O -> 3(S),6(R)-dihydroxy-tetradec-(8Z)-enoate  (mitochondria)
   Genes: HADHA or EHHADH or ECHS1
   Evidence: PMID 11356170

10. HMR_1183, EC 1.1.1.35, 1.1.1.211
   3(S),6(R)-dihydroxy-tetradec-(8Z)-enoate + NAD+ -> 3-oxo-6(R)-hydroxy-tetradec-8-cis-enoate + H+ + NADH  (mitochondria)
   Genes: HSD17B10 or HADHA or HADH
   Evidence: PMID 11356170

11. HMR_1184, EC 2.3.1.16, 1.1.1.211
   3-oxo-6(R)-hydroxy-tetradec-8-cis-enoate + CoA -> 4(R)-hydroxy-dodec-(6Z)-enoate + acetyl-CoA  (mitochondria)
   Genes: HADHA or HADHB or ACAA2
   Evidence: PMID 11356170

12. HMR_1221, EC 2.3.1.16, 1.1.1.211
   3-oxo-8(S)-hydroxy-hexadeca-(6E,10Z)-dienoate + CoA <-> 6(S)-hydroxy-tetradeca-(4E,8Z)-dienoate + acetyl-CoA  (mitochondria)
   Genes: HADHA or HADHB or ACAA2
   Evidence: PMID 11356170

13. HMR_1223, EC 1.3.3.6
   6(S)-hydroxy-tetradeca-(4E,8Z)-dienoate + O2 -> 6(S)-hydroxy-tetradeca-(2E,4E,8Z)-trienoate + H2O2  (mitochondria)
   Genes: ACOX3 or ACOX1
   Evidence: PMID 11356170

14. HMR_1222, EC 1.3.1.34
   6(S)-hydroxy-tetradeca-(2E,4E,8Z)-trienoate + H+ + NADPH <-> 6(S)-hydroxy-tetradeca-(2E,8Z)-dienoate + NADP+  (mitochondria)
   Genes: DECR1 or DECR2
   Evidence: PMID 11356170

15. HMR_1224, EC 4.2.1.17
   6(S)-hydroxy-tetradeca-(2E,8Z)-dienoate + H2O -> 3(S),6(S)-dihydroxy-tetradec-(8Z)-enoate  (mitochondria)
   Genes: HADHA or EHHADH or ECHS1
   Evidence: PMID 11356170

16. HMR_1225, EC 1.1.1.35, 1.1.1.211
   3(S),6(S)-dihydroxy-tetradec-(8Z)-enoate + NAD+ -> 3-oxo-6(S)-hydroxy-tetradec-(8Z)-enoate + H+ + NADH  (mitochondria)
   Genes: HSD17B10 or HADHA or HADH
   Evidence: PMID 11356170

17. HMR_1226, EC 2.3.1.16, 1.1.1.211
   3-oxo-6(S)-hydroxy-tetradec-(8Z)-enoate + CoA -> 4(S)-hydroxy-dodec-(6Z)-enoate + acetyl-CoA  (mitochondria)
   Genes: HADHA or HADHB or ACAA2
   Evidence: PMID 11356170

18. HMR_1216, EC 2.3.1.16, 1.1.1.211
   3-oxo-10(S)-hydroxy-octadeca-(6E,8E,12Z)-trienoate + CoA -> 8(S)-hydroxy-hexadeca-(4E,6E,10Z)-trienoate + acetyl-CoA  (mitochondria)
   Genes: HADHA or HADHB or ACAA2
   Evidence: PMID 11356170

19. HMR_1217, EC 1.3.3.6
   8(S)-hydroxy-hexadeca-(4E,6E,10Z)-trienoate + O2 -> 8(S)-hydroxy-hexadeca-(2E,4E,6E,10Z)-tetraenoate + H2O2  (mitochondria)
   Genes: ACOX3 or ACOX1
   Evidence: PMID 11356170

20. HMR_1218, EC 1.3.1.34
   8(S)-hydroxy-hexadeca-(2E,4E,6E,10Z)-tetraenoate + H+ + NADPH -> 8(S)-hydroxy-hexadeca-(2E,6E,10Z)-trienoate + NADP+  (mitochondria)
   Genes: DECR1 or DECR2
   Evidence: PMID 11356170

21. HMR_1219, EC 4.2.1.17
   3(S),8(S)-dihydroxy-(6E,10Z)-hexadecadienoate <-> 8(S)-hydroxy-hexadeca-(2E,6E,10Z)-trienoate + H2O  (mitochondria)
   Genes: HADHA or EHHADH or ECHS1
   Evidence: PMID 11356170

22. HMR_1220, EC 1.1.1.35, 1.1.1.211
   3(S),8(S)-dihydroxy-(6E,10Z)-hexadecadienoate + NAD+ <-> 3-oxo-8(S)-hydroxy-hexadeca-(6E,10Z)-dienoate + H+ + NADH  (mitochondria)
   Genes: HSD17B10 or HADHA or HADH
   Evidence: PMID 11356170

Genes: HADHA, HADHB, ACAA2, ACOX3, ACOX1, DECR1, DECR2, EHHADH, ECHS1, HSD17B10, HADH

Subsystem: Beta oxidation of poly-unsaturated fatty acids (mitochondrial)